One subsystem of Model Exported from COBRA Toolbox (emilpaulitz/PCM), a genome-scale metabolic model of an organism or community that the file does not name: 4 reactions and 4 genes.

- Adenosine 5-triphosphate + Glutamate + Ammonia + 1.55063 prot_G01555 → Adenosine 5-diphosphate + Orthophosphate + Glutamine + H+, proton in the chloroplast. Gln synthetase (EC 6.3.1.2), encoded by ATShahdara_5G35900.
- alpha-Ketoglutarate, 2-Oxoglutarate + Glutamine + 2 H+, proton + 2 Reduced ferredoxin + 0.30047 prot_G00614 → 2 Glutamate + 2 Oxidized ferredoxin in the chloroplast. L-glutamate:ferredoxin oxidoreductase (transaminating) (EC 1.4.7.1), encoded by ATShahdara_2G39290.
- alpha-Ketoglutarate, 2-Oxoglutarate + Glutamine + 2 H+, proton + 2 Reduced ferredoxin + 0.298901 prot_G01291 → 2 Glutamate + 2 Oxidized ferredoxin in the chloroplast. L-glutamate:ferredoxin oxidoreductase (transaminating) (EC 1.4.7.1), encoded by ATShahdara_5G12990.
- alpha-Ketoglutarate, 2-Oxoglutarate + Glutamine + 2 H+, proton + 2 Reduced ferredoxin + 0.409623 prot_G01382 → 2 Glutamate + 2 Oxidized ferredoxin in the chloroplast. L-glutamate:ferredoxin oxidoreductase (transaminating) (EC 1.4.7.1), encoded by ATShahdara_5G52290.

Genes: ATShahdara_5G35900, ATShahdara_2G39290, ATShahdara_5G12990, ATShahdara_5G52290

Subsystem: MetaCyc:ammonia assimilation cycle II